Nitrogen metabolism in Providencia rustigianii DSM 4541
Subsystem of AGORA 1.03 Providencia rustigianii DSM 4541, a genome-scale metabolic model of Providencia rustigianii DSM 4541. It holds 7 reactions and 11 genes.

1. carbamate hydro-lyase
   Carbamate + 2 H+ ⇌ CO2 + Ammonium  (cytosol)

2. Respiratory nitrate reductase, periplasmic (Menaquinol)
   Menaquinol 8 [cytosol] + Nitrate [extracellular space] → H2O [extracellular space] + Menaquinone 8 [cytosol] + Nitrite [extracellular space]
   Genes: PROVRUST_01848 and PROVRUST_01849 and PROVRUST_01850 and PROVRUST_01851 and PROVRUST_01852

3. Ammonia-forming cytochrome c nitrite reductase, periplasmic (Menaquinol)
   2 H+ [extracellular space] + 3 Menaquinol 8 [cytosol] + Nitrite [extracellular space] → 2 H2O [extracellular space] + 3 Menaquinone 8 [cytosol] + Ammonium [extracellular space]
   Genes: PROVRUST_01845 and PROVRUST_01844 and PROVRUST_01843 and PROVRUST_01842

4. Ammonia-forming cytochrome c nitrite reductase, periplasmic (Ubiquinol)
   2 H+ [extracellular space] + Nitrite [extracellular space] + 3 Ubiquinol-8 [cytosol] → 2 H2O [extracellular space] + Ammonium [extracellular space] + 3 Ubiquinone-8 [cytosol]
   Genes: PROVRUST_01845 and PROVRUST_01844 and PROVRUST_01843 and PROVRUST_01842

5. Respiratory nitrate reductase, periplasmic (Ubiquinol)
   Nitrate [extracellular space] + Ubiquinol-8 [cytosol] → H2O [extracellular space] + Nitrite [extracellular space] + Ubiquinone-8 [cytosol]
   Genes: PROVRUST_01848 and PROVRUST_01849 and PROVRUST_01850 and PROVRUST_01851 and PROVRUST_01852

6. nitric oxide dioxygenase, EC 1.14.12.17
   NADH + 2 Nitric oxide + 2 O2 → H+ + NAD+ + 2 Nitrate  (cytosol)
   Genes: 500637.6.peg.2422 or 500637.6.peg.5942

7. nitric oxide dioxygenase, EC 1.14.12.17
   NADPH + 2 Nitric oxide + 2 O2 → H+ + NADP+ + 2 Nitrate  (cytosol)
   Genes: 500637.6.peg.2422 or 500637.6.peg.5942